Gut microbiome atlas model msp_0175: Reactions with no subsystem (part 2 of 3)
Organism: Lachnospiraceae bacterium TF01-11 / [Clostridium] sp. CAG:122 (metagenomic species pangenome msp_0175)
572 reactions.

reaction | equation | compartment | EC | gene rule | PMID
cyclopropane fatty acid synthase (Phosphatidylglycerol, n-C16:0) | 2 S-Adenosyl-L-methionine + Phosphatidylglycerol dihexadec-9-enoyl => 2 S-Adenosyl-homocysteine + 2 H+ + cyclopropane phosphatidylglycerol dihexadec-9,10-cyclo-anoyl | cytosol | 2.1.1.79 | - | -
Phospholipase A1 (phosphatidylglycerol, n-C16:1) (periplasm) | H2O + Phosphatidylglycerol dihexadec-9-enoyl => H+ + hexadecenoate + 2-Acyl-sn-glycero-3-phosphoglycerol hexadec-9-enoyl | cytosol | 3.1.1.32 | - | -
2-acyl-glycerophospho-ethanolamine acyltransferase (n-C16:1) | ATP + H+ + hexadecenoate + 2-Acyl-sn-glycero-3-phosphoethanolamine hexadec-9-enoyl => PPi + AMP + phosphatidylethanolamine dihexadec-9enoyl | cytosol | 2.3.1.40 | - | -
cyclopropane fatty acid synthase (Phosphatidylethanolamine, n-C16:0) | 2 S-Adenosyl-L-methionine + phosphatidylethanolamine dihexadec-9enoyl => 2 S-Adenosyl-homocysteine + 3 H+ + cyclopropane phosphatidylethanolamine dihexadec-9,10-cyclo-anoyl | cytosol | 2.1.1.79 | - | -
Phospholipase A1 (phosphatidylethanolamine, n-C16:1) (periplasm) | H2O + phosphatidylethanolamine dihexadec-9enoyl => H+ + hexadecenoate + 2-Acyl-sn-glycero-3-phosphoethanolamine hexadec-9-enoyl | cytosol | 3.1.1.32 | - | -
2-acyl-glycerophospho-glycerol acyltransferase (n-C16:1) | ATP + H+ + hexadecenoate + 2-Acyl-sn-glycero-3-phosphoglycerol hexadec-9-enoyl => PPi + AMP + Phosphatidylglycerol dihexadec-9-enoyl | cytosol | 2.3.1.40 | - | -
Phospholipase A2 (phosphatidylglycerol, n-C16:1) (periplasm) | H2O + Phosphatidylglycerol dihexadec-9-enoyl => H+ + hexadecenoate + 1-Acyl-sn-glycero-3-phosphoglycerol hexadec-9-enoyl | cytosol | 3.1.1.4 | - | -
fatty-acid-CoA ligase (hexadecenoate transport via vectoral Co-A coupling) | ATP + CoA + H+ + hexadecenoate => PPi + AMP + Hexadecenoyl-CoA | cytosol | 6.2.1.3 | - | -
Lysophospholipase L1 (2-acylglycerophosphoglycerol, n-C16:1) (periplasm) | H2O + 1-Acyl-sn-glycero-3-phosphoglycerol hexadec-9-enoyl => H+ + Glycerophosphoglycerol + hexadecenoate | cytosol | 3.1.1.5 | - | -
Lysophospholipase L2 (2-acylglycerophosphoethanolamine, n-C16:1) | H2O + 2-Acyl-sn-glycero-3-phosphoethanolamine hexadec-9-enoyl => H+ + Glycerophosphoethanolamine + hexadecenoate | cytosol | 3.1.1.5 | - | -
Phospholipase A2 (phosphatidylethanolamine, n-C16:1) (periplasm) | H2O + phosphatidylethanolamine dihexadec-9enoyl => H+ + hexadecenoate + 1-Acyl-sn-glycero-3-phosphoethanolamine hexadec-9-enoyl | cytosol | 3.1.1.4 | - | -
Lysophospholipase L1 (2-acylglycerophosphoethanolamine, n-C16:1) (periplasm) | H2O + 1-Acyl-sn-glycero-3-phosphoethanolamine hexadec-9-enoyl => H+ + Glycerophosphoethanolamine + hexadecenoate | cytosol | 3.1.1.5 | - | -
Phosphatidylserine decarboxylase (n-C16:1) | 2 H+ + phosphatidylserine dihexadec-9-enoyl <=> CO2 + phosphatidylethanolamine dihexadec-9enoyl | cytosol | 4.1.1.65 | - | -
Lysophospholipase L2 (2-acylglycerophosphoglycerol, n-C16:1) | H2O + 2-Acyl-sn-glycero-3-phosphoglycerol hexadec-9-enoyl => H+ + Glycerophosphoglycerol + hexadecenoate | cytosol | 3.1.1.5 | - | -
Phosphatidylglycerol synthase (n-C18:1) | Glycerol-3-phosphate + CDP-1,2-dioctadec-11-enoylglycerol <=> CMP + Phosphatidylglycerophosphate dioctadec-11-enoyl | cytosol | 2.7.8.5 | - | -
phosphatidylglycerol phosphate phosphatase (n-C18:1) | H2O + Phosphatidylglycerophosphate dioctadec-11-enoyl => Phosphate + H+ + Phosphatidylglycerol dioctadec-11-enoyl | cytosol | 3.1.3.27 | - | -
Phospholipase A2 (phosphatidylglycerol, n-C18:1) (periplasm) | H2O + Phosphatidylglycerol dioctadec-11-enoyl => H+ + octadecenoate + 1-Acyl-sn-glycero-3-phosphoglycerol octadec-11-enoyl | cytosol | 3.1.1.4 | - | -
Lysophospholipase L1 (2-acylglycerophosphoglycerol, n-C18:1) (periplasm) | H2O + 1-Acyl-sn-glycero-3-phosphoglycerol octadec-11-enoyl => H+ + Glycerophosphoglycerol + octadecenoate | cytosol | 3.1.1.5 | - | -
palmitoyl-glycerol-3-phosphate O-acyltransferase | Glycerol-3-phosphate + Palmitoyl-CoA => CoA + 1-hexadecanoyl-sn-glycerol 3-phosphate | cytosol | 2.3.1.15 | - | -
palmitoyl-1-acylglycerol-3-phosphate O-acyltransferase | Palmitoyl-CoA + 1-hexadecanoyl-sn-glycerol 3-phosphate => CoA + 1,2-dihexadecanoyl-sn-glycerol 3-phosphate | cytosol | 2.3.1.51 | - | -
CDP-diacylglycerol synthetase (n-C16:0) | CTP + 1,2-dihexadecanoyl-sn-glycerol 3-phosphate <=> PPi + CDP-1,2-dihexadecanoylglycerol | cytosol | 2.7.7.41 | - | -
Phosphatidylserine syntase (n-C16:0) | L-Serine + CDP-1,2-dihexadecanoylglycerol => CMP + H+ + phosphatidylserine dihexadecanoyl | cytosol | 2.7.8.8 | - | -
Phosphatidate phosphatase (n-C16:0) | H2O + 1,2-dihexadecanoyl-sn-glycerol 3-phosphate => Phosphate + H+ + 1,2-Diacyl-sn-glycerol dihexadecanoyl | cytosol | 3.1.3.4 | - | -
diacylglycerol kinase (n-C16:0) | ATP + 1,2-Diacyl-sn-glycerol dihexadecanoyl => ADP + 1,2-dihexadecanoyl-sn-glycerol 3-phosphate | cytosol | 2.7.1.107 | - | -
Phospholipase A1 (phosphatidate, n-C16:0) (periplasm) | H2O + 1,2-dihexadecanoyl-sn-glycerol 3-phosphate => H+ + Palmitate + 2-hexadecanoyl-sn-glycerol 3-phosphate | cytosol | 3.1.1.32 | - | -
Lysophospholipase L2 (2-acylglycerophosphotidate, n-C16:0) | H2O + 2-hexadecanoyl-sn-glycerol 3-phosphate => H+ + Glycerol-3-phosphate + Palmitate | cytosol | 3.1.1.5 | - | -
isoheptadecanoyl-glycerol-3-phosphate O-acyltransferase | Glycerol-3-phosphate + fa11coa => CoA + 1-isoheptadecanoyl-sn-glycerol 3-phosphate | cytosol | 2.3.1.15 | - | -
isoheptadecanoyl-1-acylglycerol-3-phosphate O-acyltransferase | fa11coa + 1-isoheptadecanoyl-sn-glycerol 3-phosphate => CoA + 1,2-diisoheptadecanoyl-sn-glycerol 3-phosphate | cytosol | 2.3.1.51 | - | -
isoheptadecanoyl-phosphatidate cytidylyltransferase | CTP + 1,2-diisoheptadecanoyl-sn-glycerol 3-phosphate <=> PPi + CDP-1,2-diisoheptadecanoylglycerol | cytosol | 2.7.7.41 | - | -
isoheptadecanoyl-CDPdiacylglycerol-serine O-phosphatidyltransferase | L-Serine + CDP-1,2-diisoheptadecanoylglycerol => CMP + H+ + Diisoheptadecanoylphosphatidylserine | cytosol | 2.7.8.8 | - | -
isoheptadecanoyl-CDPdiacylglycerol:sn-glycerol-3-phosphate 3-phosphatidyltransferase | Glycerol-3-phosphate + CDP-1,2-diisoheptadecanoylglycerol => CMP + Diisoheptadecanoylphosphatidylglycerophosphate | cytosol | 2.7.8.5 | - | -
isoheptadecanoyl-Phosphatidylglycerophosphate phosphohydrolase | H2O + Diisoheptadecanoylphosphatidylglycerophosphate => Phosphate + H+ + Diisoheptadecanoylphosphatidylglycerol | cytosol | 3.1.3.27 | - | -
isoheptadecanoyl-phosphatidic acid phosphatase | H2O + 1,2-diisoheptadecanoyl-sn-glycerol 3-phosphate => Phosphate + H+ + 1,2-Diisoheptadecanoyl-sn-glycerol | cytosol | 3.1.3.4 | - | -
isoheptadecanoyl-Diacylglycerol kinase | ATP + 1,2-Diisoheptadecanoyl-sn-glycerol => ADP + 1,2-diisoheptadecanoyl-sn-glycerol 3-phosphate | cytosol | 2.7.1.107 | - | -
anteisoheptadecanoyl-glycerol-3-phosphate O-acyltransferase | Glycerol-3-phosphate + fa12coa => CoA + 1-anteisoheptadecanoyl-sn-glycerol 3-phosphate | cytosol | 2.3.1.15 | - | -
anteisoheptadecanoyl-1-acylglycerol-3-phosphate O-acyltransferase | fa12coa + 1-anteisoheptadecanoyl-sn-glycerol 3-phosphate => CoA + 1,2-dianteisoheptadecanoyl-sn-glycerol 3-phosphate | cytosol | 2.3.1.51 | - | -
anteisoheptadecanoyl-phosphatidate cytidylyltransferase | CTP + 1,2-dianteisoheptadecanoyl-sn-glycerol 3-phosphate <=> PPi + CDP-1,2-dianteisoheptadecanoylglycerol | cytosol | 2.7.7.41 | - | -
anteisoheptadecanoyl-CDPdiacylglycerol-serine O-phosphatidyltransferase | L-Serine + CDP-1,2-dianteisoheptadecanoylglycerol => CMP + H+ + Dianteisoheptadecanoylphosphatidylserine | cytosol | 2.7.8.8 | - | -
anteisoheptadecanoyl-CDPdiacylglycerol:sn-glycerol-3-phosphate 3-phosphatidyltransferase | Glycerol-3-phosphate + CDP-1,2-dianteisoheptadecanoylglycerol => CMP + Dianteisoheptadecanoylphosphatidylglycerophosphate | cytosol | 2.7.8.5 | - | -
anteisoheptadecanoyl-Phosphatidylglycerophosphate phosphohydrolase | H2O + Dianteisoheptadecanoylphosphatidylglycerophosphate => Phosphate + H+ + Dianteisoheptadecanoylphosphatidylglycerol | cytosol | 3.1.3.27 | - | -
anteisoheptadecanoyl-phosphatidic acid phosphatase | H2O + 1,2-dianteisoheptadecanoyl-sn-glycerol 3-phosphate => Phosphate + H+ + 1,2-Dianteisoheptadecanoyl-sn-glycerol | cytosol | 3.1.3.4 | - | -
anteisoheptadecanoyl-Diacylglycerol kinase | ATP + 1,2-Dianteisoheptadecanoyl-sn-glycerol => ADP + 1,2-dianteisoheptadecanoyl-sn-glycerol 3-phosphate | cytosol | 2.7.1.107 | - | -
isotetradecanoyl-glycerol-3-phosphate O-acyltransferase | Glycerol-3-phosphate + fa1coa => CoA + 1-isotetradecanoyl-sn-glycerol 3-phosphate | cytosol | 2.3.1.15 | - | -
isotetradecanoyl-1-acylglycerol-3-phosphate O-acyltransferase | fa1coa + 1-isotetradecanoyl-sn-glycerol 3-phosphate => CoA + 1,2-diisotetradecanoyl-sn-glycerol 3-phosphate | cytosol | 2.3.1.51 | - | -
isotetradecanoyl-phosphatidate cytidylyltransferase | CTP + 1,2-diisotetradecanoyl-sn-glycerol 3-phosphate <=> PPi + CDP-1,2-diisotetradecanoylglycerol | cytosol | 2.7.7.41 | - | -
isotetradecanoyl-CDPdiacylglycerol-serine O-phosphatidyltransferase | L-Serine + CDP-1,2-diisotetradecanoylglycerol => CMP + H+ + Diisotetradecanoylphosphatidylserine | cytosol | 2.7.8.8 | - | -
isotetradecanoyl-CDPdiacylglycerol:sn-glycerol-3-phosphate 3-phosphatidyltransferase | Glycerol-3-phosphate + CDP-1,2-diisotetradecanoylglycerol => CMP + Diisotetradecanoylphosphatidylglycerophosphate | cytosol | 2.7.8.5 | - | -
isotetradecanoyl-Phosphatidylglycerophosphate phosphohydrolase | H2O + Diisotetradecanoylphosphatidylglycerophosphate => Phosphate + H+ + Diisotetradecanoylphosphatidylglycerol | cytosol | 3.1.3.27 | - | -
isotetradecanoyl-phosphatidic acid phosphatase | H2O + 1,2-diisotetradecanoyl-sn-glycerol 3-phosphate => Phosphate + H+ + 1,2-Diisotetradecanoyl-sn-glycerol | cytosol | 3.1.3.4 | - | -
isotetradecanoyl-Diacylglycerol kinase | ATP + 1,2-Diisotetradecanoyl-sn-glycerol => ADP + 1,2-diisotetradecanoyl-sn-glycerol 3-phosphate | cytosol | 2.7.1.107 | - | -
isopentadecanoyl-glycerol-3-phosphate O-acyltransferase | Glycerol-3-phosphate + fa3coa => CoA + 1-isopentadecanoyl-sn-glycerol 3-phosphate | cytosol | 2.3.1.15 | - | -
isopentadecanoyl-1-acylglycerol-3-phosphate O-acyltransferase | fa3coa + 1-isopentadecanoyl-sn-glycerol 3-phosphate => CoA + 1,2-diisopentadecanoyl-sn-glycerol 3-phosphate | cytosol | 2.3.1.51 | - | -
isopentadecanoyl-phosphatidate cytidylyltransferase | CTP + 1,2-diisopentadecanoyl-sn-glycerol 3-phosphate <=> PPi + CDP-1,2-diisopentadecanoylglycerol | cytosol | 2.7.7.41 | - | -
isopentadecanoyl-CDPdiacylglycerol-serine O-phosphatidyltransferase | L-Serine + CDP-1,2-diisopentadecanoylglycerol => CMP + H+ + Diisopentadecanoylphosphatidylserine | cytosol | 2.7.8.8 | - | -
isopentadecanoyl-CDPdiacylglycerol:sn-glycerol-3-phosphate 3-phosphatidyltransferase | Glycerol-3-phosphate + CDP-1,2-diisopentadecanoylglycerol => CMP + Diisopentadecanoylphosphatidylglycerophosphate | cytosol | 2.7.8.5 | - | -
isopentadecanoyl-Phosphatidylglycerophosphate phosphohydrolase | H2O + Diisopentadecanoylphosphatidylglycerophosphate => Phosphate + H+ + Diisopentadecanoylphosphatidylglycerol | cytosol | 3.1.3.27 | - | -
isopentadecanoyl-phosphatidic acid phosphatase | H2O + 1,2-diisopentadecanoyl-sn-glycerol 3-phosphate => Phosphate + H+ + 1,2-Diisopentadecanoyl-sn-glycerol | cytosol | 3.1.3.4 | - | -
isopentadecanoyl-Diacylglycerol kinase | ATP + 1,2-Diisopentadecanoyl-sn-glycerol => ADP + 1,2-diisopentadecanoyl-sn-glycerol 3-phosphate | cytosol | 2.7.1.107 | - | -
anteisopentadecanoyl-glycerol-3-phosphate O-acyltransferase | Glycerol-3-phosphate + fa4coa => CoA + 1-anteisopentadecanoyl-sn-glycerol 3-phosphate | cytosol | 2.3.1.15 | - | -
anteisopentadecanoyl-1-acylglycerol-3-phosphate O-acyltransferase | fa4coa + 1-anteisopentadecanoyl-sn-glycerol 3-phosphate => CoA + 1,2-dianteisopentadecanoyl-sn-glycerol 3-phosphate | cytosol | 2.3.1.51 | - | -
anteisopentadecanoyl-phosphatidate cytidylyltransferase | CTP + 1,2-dianteisopentadecanoyl-sn-glycerol 3-phosphate <=> PPi + CDP-1,2-dianteisopentadecanoylglycerol | cytosol | 2.7.7.41 | - | -
anteisopentadecanoyl-CDPdiacylglycerol-serine O-phosphatidyltransferase | L-Serine + CDP-1,2-dianteisopentadecanoylglycerol => CMP + H+ + Dianteisopentadecanoylphosphatidylserine | cytosol | 2.7.8.8 | - | -
anteisopentadecanoyl-CDPdiacylglycerol:sn-glycerol-3-phosphate 3-phosphatidyltransferase | Glycerol-3-phosphate + CDP-1,2-dianteisopentadecanoylglycerol => CMP + Dianteisopentadecanoylphosphatidylglycerophosphate | cytosol | 2.7.8.5 | - | -
anteisopentadecanoyl-Phosphatidylglycerophosphate phosphohydrolase | H2O + Dianteisopentadecanoylphosphatidylglycerophosphate => Phosphate + H+ + Dianteisopentadecanoylphosphatidylglycerol | cytosol | 3.1.3.27 | - | -
anteisopentadecanoyl-phosphatidic acid phosphatase | H2O + 1,2-dianteisopentadecanoyl-sn-glycerol 3-phosphate => Phosphate + H+ + 1,2-Dianteisopentadecanoyl-sn-glycerol | cytosol | 3.1.3.4 | - | -
anteisopentadecanoyl-Diacylglycerol kinase | ATP + 1,2-Dianteisopentadecanoyl-sn-glycerol => ADP + 1,2-dianteisopentadecanoyl-sn-glycerol 3-phosphate | cytosol | 2.7.1.107 | - | -
isohexadecanoyl-glycerol-3-phosphate O-acyltransferase | Glycerol-3-phosphate + fa6coa => CoA + 1-isohexadecanoyl-sn-glycerol 3-phosphate | cytosol | 2.3.1.15 | - | -
isohexadecanoyl-1-acylglycerol-3-phosphate O-acyltransferase | fa6coa + 1-isohexadecanoyl-sn-glycerol 3-phosphate => CoA + 1,2-diisohexadecanoyl-sn-glycerol 3-phosphate | cytosol | 2.3.1.51 | - | -
isohexadecanoyl-phosphatidate cytidylyltransferase | CTP + 1,2-diisohexadecanoyl-sn-glycerol 3-phosphate <=> PPi + CDP-1,2-diisohexadecanoylglycerol | cytosol | 2.7.7.41 | - | -
isohexadecanoyl-CDPdiacylglycerol-serine O-phosphatidyltransferase | L-Serine + CDP-1,2-diisohexadecanoylglycerol => CMP + H+ + Diisohexadecanoylphosphatidylserine | cytosol | 2.7.8.8 | - | -
isohexadecanoyl-CDPdiacylglycerol:sn-glycerol-3-phosphate 3-phosphatidyltransferase | Glycerol-3-phosphate + CDP-1,2-diisohexadecanoylglycerol => CMP + Diisohexadecanoylphosphatidylglycerophosphate | cytosol | 2.7.8.5 | - | -
isohexadecanoyl-Phosphatidylglycerophosphate phosphohydrolase | H2O + Diisohexadecanoylphosphatidylglycerophosphate => Phosphate + H+ + Diisohexadecanoylphosphatidylglycerol | cytosol | 3.1.3.27 | - | -
isohexadecanoyl-phosphatidic acid phosphatase | H2O + 1,2-diisohexadecanoyl-sn-glycerol 3-phosphate => Phosphate + H+ + 1,2-Diisohexadecanoyl-sn-glycerol | cytosol | 3.1.3.4 | - | -
isohexadecanoyl-Diacylglycerol kinase | ATP + 1,2-Diisohexadecanoyl-sn-glycerol => ADP + 1,2-diisohexadecanoyl-sn-glycerol 3-phosphate | cytosol | 2.7.1.107 | - | -
Phospholipase A2 (phosphatidate, n-C16:0) (periplasm) | H2O + 1,2-dihexadecanoyl-sn-glycerol 3-phosphate => H+ + Palmitate + 1-hexadecanoyl-sn-glycerol 3-phosphate | cytosol | 3.1.1.4 | - | -
Lysophospholipase L2 (2-acylglycerophosphoethanolamine, n-C18:1) | H2O + 2-Acyl-sn-glycero-3-phosphoethanolamine octadec-11-enoyl => H+ + Glycerophosphoethanolamine + octadecenoate | cytosol | 3.1.1.5 | - | -
Phospholipase A2 (phosphatidylethanolamine, n-C18:1) (periplasm) | H2O + phosphatidylethanolamine dioctadec-11-enoyl => H+ + L-2-Lysophosphatidylethanolamine + octadecenoate | cytosol | 3.1.1.4 | - | -
Phosphatidylserine decarboxylase (n-C18:1) | 2 H+ + phosphatidylserine dioctadec-11-enoyl <=> CO2 + phosphatidylethanolamine dioctadec-11-enoyl | cytosol | 4.1.1.65 | - | -
Lysophospholipase L2 (2-acylglycerophosphotidate, n-C18:0) | H2O + 2-octadecanoyl-sn-glycerol 3-phosphate => H+ + Glycerol-3-phosphate + ocdca | cytosol | 3.1.1.5 | - | -
Phospholipase A2 (phosphatidate, n-C18:0) (periplasm) | H2O + 1,2-dioctadecanoyl-sn-glycerol 3-phosphate => H+ + ocdca + 1-octadecanoyl-sn-glycerol 3-phosphate | cytosol | 3.1.1.4 | - | -
Lysophospholipase L1 (2-acylglycerophosphotidate, n-C18:0) (periplasm) | H2O + 1-octadecanoyl-sn-glycerol 3-phosphate => H+ + Glycerol-3-phosphate + ocdca | cytosol | 3.1.1.5 | - | -
Lysophospholipase L1 (2-acylglycerophosphoglycerol, n-C18:0) (periplasm) | H2O + 1-Acyl-sn-glycero-3-phosphoglycerol octadecanoyl => H+ + ocdca + Glycerophosphoglycerol | cytosol | 3.1.1.5 | - | -
Lysophospholipase L2 (2-acylglycerophosphoethanolamine, n-C18:0) | H2O + 2-Acyl-sn-glycero-3-phosphoethanolamine (n-C18:0) => H+ + Glycerophosphoethanolamine + ocdca | cytosol | 3.1.1.5 | - | -
Phosphatidylserine decarboxylase (n-C18:0) | 2 H+ + phosphatidylserine dioctadecanoyl <=> CO2 + phosphatidylethanolamine dioctadecanoyl | cytosol | 4.1.1.65 | - | -
Lysophospholipase L2 (2-acylglycerophosphoglycerol, n-C18:0) | H2O + 2-Acyl-sn-glycero-3-phosphoglycerol octadecanoyl => H+ + ocdca + Glycerophosphoglycerol | cytosol | 3.1.1.5 | - | -
Phosphatidylserine syntase (n-C18:0) | L-Serine + CDP-1,2-dioctadecanoylglycerol => CMP + H+ + phosphatidylserine dioctadecanoyl | cytosol | 2.7.8.8 | - | -
fatty-acid-CoA ligase (dodecanoate transport via vectoral Co-A coupling) | ATP + CoA + H+ + ddca => PPi + AMP + Lauroyl-CoA | cytosol | 6.2.1.3 | - | -
Lysophospholipase L1 (2-acylglycerophosphotidate, n-C14:1) (periplasm) | H2O + 1-tetradec-7-enoyl-sn-glycerol 3-phosphate => H+ + Glycerol-3-phosphate + tetradecenoate | cytosol | 3.1.1.5 | - | -
CDP-diacylglycerol synthetase (n-C18:1) | CTP + 1,2-dioctadec-11-enoyl-sn-glycerol 3-phosphate <=> PPi + CDP-1,2-dioctadec-11-enoylglycerol | cytosol | 2.7.7.41 | - | -
Phosphatidylserine syntase (n-C18:1) | L-Serine + CDP-1,2-dioctadec-11-enoylglycerol => CMP + H+ + phosphatidylserine dioctadec-11-enoyl | cytosol | 2.7.8.8 | - | -
Phosphatidate phosphatase (n-C18:1) | H2O + 1,2-dioctadec-11-enoyl-sn-glycerol 3-phosphate => Phosphate + H+ + 1,2-Diacyl-sn-glycerol dioctadec-11-enoyl | cytosol | 3.1.3.4 | - | -
diacylglycerol kinase (n-C18:1) | ATP + 1,2-Diacyl-sn-glycerol dioctadec-11-enoyl => ADP + 1,2-dioctadec-11-enoyl-sn-glycerol 3-phosphate | cytosol | 2.7.1.107 | - | -
Phospholipase A1 (phosphatidate, n-C18:1) (periplasm) | H2O + 1,2-dioctadec-11-enoyl-sn-glycerol 3-phosphate => H+ + octadecenoate + 2-octadec-11-enoyl-sn-glycerol 3-phosphate | cytosol | 3.1.1.32 | - | -
Lysophospholipase L2 (2-acylglycerophosphotidate, n-C18:1) | H2O + 2-octadec-11-enoyl-sn-glycerol 3-phosphate => H+ + Glycerol-3-phosphate + octadecenoate | cytosol | 3.1.1.5 | - | -
Phospholipase A2 (phosphatidate, n-C18:1) (periplasm) | H2O + 1,2-dioctadec-11-enoyl-sn-glycerol 3-phosphate => H+ + octadecenoate + 1-octadec-11-enoyl-sn-glycerol 3-phosphate | cytosol | 3.1.1.4 | - | -
CDP-diacylglycerol synthetase (n-C16:1) | CTP + 1,2-dihexadec-9-enoyl-sn-glycerol 3-phosphate <=> PPi + CDP-1,2-dihexadec-9-enoylglycerol | cytosol | 2.7.7.41 | - | -
Phosphatidylserine syntase (n-C16:1) | L-Serine + CDP-1,2-dihexadec-9-enoylglycerol => CMP + H+ + phosphatidylserine dihexadec-9-enoyl | cytosol | 2.7.8.8 | - | -
Phosphatidate phosphatase (n-C16:1) | H2O + 1,2-dihexadec-9-enoyl-sn-glycerol 3-phosphate => Phosphate + H+ + 1,2-Diacyl-sn-glycerol dihexadec-9-enoyl | cytosol | 3.1.3.4 | - | -
diacylglycerol kinase (n-C16:1) | ATP + 1,2-Diacyl-sn-glycerol dihexadec-9-enoyl => ADP + 1,2-dihexadec-9-enoyl-sn-glycerol 3-phosphate | cytosol | 2.7.1.107 | - | -
Phospholipase A1 (phosphatidate, n-C16:1) (periplasm) | H2O + 1,2-dihexadec-9-enoyl-sn-glycerol 3-phosphate => H+ + hexadecenoate + 2-hexadec-9-enoyl-sn-glycerol 3-phosphate | cytosol | 3.1.1.32 | - | -
Lysophospholipase L2 (2-acylglycerophosphotidate, n-C16:1) | H2O + 2-hexadec-9-enoyl-sn-glycerol 3-phosphate => H+ + Glycerol-3-phosphate + hexadecenoate | cytosol | 3.1.1.5 | - | -
Phospholipase A2 (phosphatidate, n-C16:1) (periplasm) | H2O + 1,2-dihexadec-9-enoyl-sn-glycerol 3-phosphate => H+ + hexadecenoate + 1-hexadec-9-enoyl-sn-glycerol 3-phosphate | cytosol | 3.1.1.4 | - | -
CDP-diacylglycerol synthetase (n-C14:1) | CTP + 1,2-ditetradec-7-enoyl-sn-glycerol 3-phosphate <=> PPi + CDP-1,2-ditetradec-7-enoylglycerol | cytosol | 2.7.7.41 | - | -
Phosphatidylserine syntase (n-C14:1) | L-Serine + CDP-1,2-ditetradec-7-enoylglycerol => CMP + H+ + phosphatidylserine ditetradec-7-enoyl | cytosol | 2.7.8.8 | - | -
Phosphatidate phosphatase (n-C14:1) | H2O + 1,2-ditetradec-7-enoyl-sn-glycerol 3-phosphate => Phosphate + H+ + 1,2-Diacyl-sn-glycerol ditetradec-7-enoyl | cytosol | 3.1.3.4 | - | -
diacylglycerol kinase (n-C14:1) | ATP + 1,2-Diacyl-sn-glycerol ditetradec-7-enoyl => ADP + 1,2-ditetradec-7-enoyl-sn-glycerol 3-phosphate | cytosol | 2.7.1.107 | - | -
Phospholipase A1 (phosphatidate, n-C14:1) (periplasm) | H2O + 1,2-ditetradec-7-enoyl-sn-glycerol 3-phosphate => H+ + tetradecenoate + 2-tetradec-7-enoyl-sn-glycerol 3-phosphate | cytosol | 3.1.1.32 | - | -
Lysophospholipase L2 (2-acylglycerophosphotidate, n-C14:1) | H2O + 2-tetradec-7-enoyl-sn-glycerol 3-phosphate => H+ + Glycerol-3-phosphate + tetradecenoate | cytosol | 3.1.1.5 | - | -
Phospholipase A2 (phosphatidate, n-C14:1) (periplasm) | H2O + 1,2-ditetradec-7-enoyl-sn-glycerol 3-phosphate => H+ + tetradecenoate + 1-tetradec-7-enoyl-sn-glycerol 3-phosphate | cytosol | 3.1.1.4 | - | -
Lysophospholipase L1 (2-acylglycerophosphotidate, n-C14:0) (periplasm) | H2O + 1-tetradecanoyl-sn-glycerol 3-phosphate => H+ + Glycerol-3-phosphate + Myristic acid | cytosol | 3.1.1.5 | - | -
myristoyl-1-acylglycerol-3-phosphate O-acyltransferase | Myristoyl-CoA + 1-tetradecanoyl-sn-glycerol 3-phosphate => CoA + 1,2-ditetradecanoyl-sn-glycerol 3-phosphate | cytosol | 2.3.1.51 | - | -
CDP-diacylglycerol synthetase (n-C14:0) | CTP + 1,2-ditetradecanoyl-sn-glycerol 3-phosphate <=> PPi + CDP-1,2-ditetradecanoylglycerol | cytosol | 2.7.7.41 | - | -
Phosphatidylserine syntase (n-C14:0) | L-Serine + CDP-1,2-ditetradecanoylglycerol => CMP + H+ + phosphatidylserine ditetradecanoyl | cytosol | 2.7.8.8 | - | -
Phosphatidate phosphatase (n-C14:0) | H2O + 1,2-ditetradecanoyl-sn-glycerol 3-phosphate => Phosphate + H+ + 1,2-Diacyl-sn-glycerol ditetradecanoyl | cytosol | 3.1.3.4 | - | -
diacylglycerol kinase (n-C14:0) | ATP + 1,2-Diacyl-sn-glycerol ditetradecanoyl => ADP + 1,2-ditetradecanoyl-sn-glycerol 3-phosphate | cytosol | 2.7.1.107 | - | -
Phospholipase A1 (phosphatidate, n-C14:0) (periplasm) | H2O + 1,2-ditetradecanoyl-sn-glycerol 3-phosphate => H+ + Myristic acid + 2-tetradecanoyl-sn-glycerol 3-phosphate | cytosol | 3.1.1.32 | - | -
Lysophospholipase L2 (2-acylglycerophosphotidate, n-C14:0) | H2O + 2-tetradecanoyl-sn-glycerol 3-phosphate => H+ + Glycerol-3-phosphate + Myristic acid | cytosol | 3.1.1.5 | - | -
Phospholipase A2 (phosphatidate, n-C14:0) (periplasm) | H2O + 1,2-ditetradecanoyl-sn-glycerol 3-phosphate => H+ + Myristic acid + 1-tetradecanoyl-sn-glycerol 3-phosphate | cytosol | 3.1.1.4 | - | -
Phosphatidate phosphatase (n-C12:0) | H2O + 1,2-didodecanoyl-sn-glycerol 3-phosphate => Phosphate + H+ + 1,2-Diacyl-sn-glycerol didodecanoyl | cytosol | 3.1.3.4 | - | -
diacylglycerol kinase (n-C12:0) | ATP + 1,2-Diacyl-sn-glycerol didodecanoyl => ADP + 1,2-didodecanoyl-sn-glycerol 3-phosphate | cytosol | 2.7.1.107 | - | -
Phospholipase A1 (phosphatidate, n-C12:0) (periplasm) | H2O + 1,2-didodecanoyl-sn-glycerol 3-phosphate => H+ + ddca + 2-dodecanoyl-sn-glycerol 3-phosphate | cytosol | 3.1.1.32 | - | -
Lysophospholipase L2 (2-acylglycerophosphotidate, n-C12:0) | H2O + 2-dodecanoyl-sn-glycerol 3-phosphate => H+ + Glycerol-3-phosphate + ddca | cytosol | 3.1.1.5 | - | -
Phospholipase A2 (phosphatidate, n-C12:0) (periplasm) | H2O + 1,2-didodecanoyl-sn-glycerol 3-phosphate => H+ + ddca + 1-dodecanoyl-sn-glycerol 3-phosphate | cytosol | 3.1.1.4 | - | -
Lysophospholipase L1 (2-acylglycerophosphoglycerol, n-C12:0) (periplasm) | H2O + 1-Acyl-sn-glycero-3-phosphoglycerol dodecanoyl => H+ + ddca + Glycerophosphoglycerol | cytosol | 3.1.1.5 | - | -
Lysophospholipase L2 (2-acylglycerophosphoethanolamine, n-C12:0) | H2O + 2-Acyl-sn-glycero-3-phosphoethanolamine dodecanoyl => H+ + Glycerophosphoethanolamine + ddca | cytosol | 3.1.1.5 | - | -
Phospholipase A2 (phosphatidylethanolamine, n-C12:0) (periplasm) | H2O + phosphatidylethanolamine didodecanoyl => H+ + ddca + 1-Acyl-sn-glycero-3-phosphoethanolamine dodecanoyl | cytosol | 3.1.1.4 | - | -
Lysophospholipase L1 (2-acylglycerophosphoethanolamine, n-C12:0) (periplasm) | H2O + 1-Acyl-sn-glycero-3-phosphoethanolamine dodecanoyl => H+ + Glycerophosphoethanolamine + ddca | cytosol | 3.1.1.5 | - | -
Phosphatidylserine decarboxylase (n-C12:0) | 2 H+ + phosphatidylserine didodecanoyl <=> CO2 + phosphatidylethanolamine didodecanoyl | cytosol | 4.1.1.65 | - | -
Lysophospholipase L2 (2-acylglycerophosphoglycerol, n-C12:0) | H2O + 2-Acyl-sn-glycero-3-phosphoglycerol dodecanoyl => H+ + ddca + Glycerophosphoglycerol | cytosol | 3.1.1.5 | - | -
Phosphatidylserine syntase (n-C12:0) | L-Serine + CDP-1,2-didodecanoylglycerol => CMP + H+ + phosphatidylserine didodecanoyl | cytosol | 2.7.8.8 | - | -
ribonucleoside-triphosphate reductase (CTP) (flavodoxin) | CTP + flavodoxin (reduced) <=> H2O + dCTP + flavodoxin (oxidized) | cytosol | - | - | -
flavodoxin reductase (NADPH) | NADPH + H+ + flavodoxin (oxidized) <=> NADP + flavodoxin (reduced) | cytosol | 1.18.1.2 | - | -
ribonucleoside-triphosphate reductase (ATP) (flavodoxin) | ATP + flavodoxin (reduced) <=> H2O + dATP + flavodoxin (oxidized) | cytosol | - | - | -
rxn90003 | H+ + dATP + 3-Phosphoglycerate <=> dADP + 1,3-Bisphospho-D-glycerate | cytosol | 2.7.2.3 | - | -
3-Phospho-D-glyceroyl phosphate phosphohydrolase | H2O + 1,3-Bisphospho-D-glycerate => Phosphate + 2 H+ + 3-Phosphoglycerate | cytosol | 3.6.1.7 | - | -
rxn90002 | H+ + 3-Phosphoglycerate + dGTP <=> 1,3-Bisphospho-D-glycerate + dGDP | cytosol | 2.7.2.3 | - | -
mevalonate kinase (ctp) | CTP + Mevalonic acid => CDP + 5-phosphomevalonate | cytosol | 2.7.1.36 | - | -
phosphopantothenate-cysteine ligase | CTP + L-Cysteine + 4-phosphopantothenate => Phosphate + H+ + CDP + (R)-4'-Phosphopantothenoyl-L-cysteine | cytosol | 6.3.2.5 | - | -
D-Glucose-6-phosphate ketol-isomerase | D-glucose-6-phosphate <=> D-fructose-6-phosphate | cytosol | 5.3.1.9 | - | -
D-Mannose-6-phosphate ketol-isomerase | D-mannose-6-phosphate <=> D-fructose-6-phosphate | cytosol | 5.3.1.8 | - | -
trans-1,2-dihydrobenzene-1,2-diol:NADP+ oxidoreductase | NADP + trans-1,2-Dihydrobenzene-1,2-diol => NADPH + H+ + Catechol | cytosol | 1.3.1.20 | - | -
6-Phospho-beta-D-glucosyl-(1,4)-D-gluxose glucohydrolase | H2O + cellobiose 6-phoshate => D-Glucose + D-glucose-6-phosphate | cytosol | 3.2.1.86 | - | -
Amylomaltase (maltohexaose) | Maltose + Maltohexaose <=> D-Glucose + Maltoheptaose | cytosol | 2.4.1.25 | - | -
Glucokinase | ATP + D-Glucose => ADP + beta-D-Glucose 6-phosphate | cytosol | 2.7.1.2 | - | -
beta-glucosidase (methyl-alpha-D-glucoside) | H2O + alpha-Methyl-D-glucoside <=> D-Glucose + Methanol | cytosol | 3.2.1.21 | - | -
beta-glucosidase | H2O + beta-Methylglucoside <=> D-Glucose + Methanol | cytosol | 3.2.1.21 | - | -
Protein-L-glutamate-O4-methyl-ester acylhydrolase | H2O + Protein glutamate methyl ester <=> H+ + Methanol + Protein glutamate | cytosol | 3.1.1.61 | - | -
S-Adenosyl-L-methionine:protein-L-glutamate O-methyltransferase | S-Adenosyl-L-methionine + Protein glutamate => S-Adenosyl-homocysteine + Protein glutamate methyl ester | cytosol | 2.1.1.80 | - | -
Glycerophosphodiester glycerophosphohydrolase | H2O + Glycerophosphodiester => Alcohol + Glycerol-3-phosphate | cytosol | 3.1.4.46 | - | -
thiol-containing-reductant:hydroperoxide oxidoreductase | H2O + Alcohol + R-S-S-R => 2 RSH + ROOH | cytosol | 1.11.1.15 | - | -
thiol-containing-reductant:hydroperoxide oxidoreductase | 2 RSH + ROOH <=> H2O + ROH + R-S-S-R | cytosol | 1.11.1.15 | - | -
Glycerone phosphate phosphohydrolase (alkaline optimum) | H2O + Glycerone-phosphate => Phosphate + H+ + Glycerone | cytosol | 3.1.3.1 | - | -
Acylcholine acylhydrolase | H2O + Acylcholine => Carboxylic acid + H+ + Choline | cytosol | 3.1.1.8 | - | -
Dethiobiotin:sulfur sulfurtransferase | 2 S + Dethiobiotin => BIOT + H2S | cytosol | 2.8.1.6 | - | -
Biotin:apo-[acetyl-CoA:carbondioxide ligase (ADP-forming)] ligase | ATP + H+ + BIOT + Apo-[acetyl-CoA carboxylase] => PPi + AMP + Holo-[acetyl-CoA carboxylase] | cytosol | 6.3.4.15 | - | -
sn-Glycero-3-phospho-1-inositol glycerophosphohydrolase | H2O + sn-glycero-3-Phospho-1-inositol => Glycerol-3-phosphate + L-Inositol | cytosol | 3.1.4.44, 3.1.4.46 | - | -
5-Methyltetrahyfrofolate:(acceptor) oxidoreductase | 5-10-Methylenetetrahydrofolate + FADH2 <=> FAD + 5-Methyltetrahydrofolate | cytosol | 1.5.1.20, 1.7.99.5 | - | -
S-(5-deoxy-D-ribos-5-yl)-L-homocysteine homocysteine-lyase | H2O + S-Ribosylhomocysteine => D-Ribose + Homocysteine | cytosol | 4.4.1.21 | - | -
citrate hydro-lyase | Citrate <=> Isocitrate | cytosol | 4.2.1.3 | - | -
Cellobiose 2-epimerase | CELB <=> D-Glucosyl-D-mannose | cytosol | 5.1.3.11 | - | -
Lactose 6-phosphate galactohydrolase | H2O + Lactose-6-phosphate => Phosphate + H+ + LACT | cytosol | 3.2.1.23 | - | -
Lactose galactohydrolase | H2O + LACT => D-Glucose + Galactose | cytosol | 3.2.1.108, 3.2.1.23 | - | -
aldose-1-epimerase | beta D-Galactose <=> Galactose | cytosol | 5.1.3.3 | - | -
Dihydrolipoamide:NAD+ oxidoreductase | NAD + Dihydrolipoamide <=> NADH + H+ + Lipoamide | cytosol | 1.8.1.4 | - | -
N-Acyl-O-acetylneuraminate O-acetylesterase | H2O + N-Acetyl-O-acetylneuraminate => Acetate + H+ + Neu5Ac | cytosol | 3.1.1.53 | - | -
Pyrimidine-5'-nucleotide phosphoribo(deoxyribo)hydrolase | H2O + Pyrimidine 5'-nucleotide => 3 H+ + ribose-5-phosphate + Pyrimidine | cytosol | 3.2.2.10 | - | -
Pyrimidine-nucleoside:orthophosphate alpha-D-ribosyltransferase | Phosphate + N-D-Ribosylpyrimidine <=> Pyrimidine + Ribose 1-phosphate | cytosol | 2.4.2.2 | - | -
Purine nucleoside:orthophosphate ribosyltransferase | Phosphate + H+ + Nebularine <=> Purine + Ribose 1-phosphate | cytosol | 2.4.2.1 | - | -
Shikimate:NADP+ 5-oxidoreductase | NADPH + H+ + 5-Dehydroshikimate => NADP + Shikimate | cytosol | 1.1.1.25 | - | -
(R)-10-Hydroxystearate 10-hydro-lyase | H2O + Oleate => (R)-10-Hydroxystearate | cytosol | 4.2.1.53 | - | -
D-O-Phosphoserine phosphohydrolase | H2O + D-O-Phosphoserine => Phosphate + H+ + D-Serine | cytosol | 3.1.3.3 | - | -
2-Propyn-1-al:NAD+ oxidoreductase | H2O + NAD + 2-Propyn-1-al => NADH + 2 H+ + Propynoate | cytosol | 1.2.1.3 | - | -
dTDPglucose 4-epimerase | dTDPglucose <=> dTDP-galactose | cytosol | 5.1.3.2 | - | -
2-Acetolactate methylmutase | 2-Oxo-3-hydroxyisovalerate => ALCTT | cytosol | 5.4.99.3, 1.1.1.86 | - | -
3'-Ribonucleotide phosphohydrolase | H2O + 3'-Ribonucleotide => Phosphate + H+ + Ribonucleoside | cytosol | 3.1.3.6 | - | -
3-Hydroxy-2-methylpropanoyl-CoA hydrolase | H2O + 3-Hydroxyisobutyryl-CoA => CoA + H+ + 3-Hydroxyisobutyrate | cytosol | 3.1.2.4 | - | -
Nucleoside-2',3'-cyclic-phosphate 3'-nucleotidohydrolase | H2O + 2',3'-Cyclic nucleotide => Nucleoside 3'-phosphate | cytosol | 3.1.4.16 | - | -
Galactosylglycerol galactohydrolase | H2O + Galactosylglycerol => Glycerol + Galactose | cytosol | 3.2.1.23 | - | -
Digalactosylceramide galactohydrolase | H2O + Digalactosylceramide => Galactose + Cerebroside | cytosol | 3.2.1.22 | - | -
N-Acetylmuramoyl-Ala amidohydrolase | H2O + N-Acetylmuramoyl-Ala <=> L-Alanine + N-Acetyl-D-muramoate | cytosol | 3.5.1.28 | - | -
N-Acetylmuramoyl-Ala amidohydrolase | H2O + N-Acetylmuramoyl-Ala <=> L-Alanine + N-Acetylmuramate | cytosol | 3.5.1.28 | - | -
O-Succinylbenzoyl-CoA 1,4-dihydroxy-2-naphthoate-lyase | Succinylbenzoyl-CoA => CoA + 1-4-Dihydroxy-2-naphthoate | cytosol | 4.1.3.36 | - | -
Trihexosylceramide N-acetylhexosaminohydrolase | H2O + Globoside => N-Acetyl-D-chondrosamine + Trihexosylceramide | cytosol | 3.2.1.52 | - | -
3-Phospho-D-erythronate hydro-lyase | 3-Phospho-D-erythronate <=> H2O + Phosphoenol-4-deoxy-3-tetrulosonate | cytosol | 4.2.1.11 | - | -
(S)-4-Amino-5-oxopentanoate:NADP+ 5-oxidoreductase | NADP + Phosphate + L-Glutamate1-semialdehyde <=> NADPH + L-Glutamyl 1-phosphate | cytosol | 1.2.1.41 | - | -
UDPgalactose:beta-D-galactosyl-1,4-N-acetyl-D-glucosamine | UDP-galactose + N-Acetyllactosamine <=> UDP + alpha-D-Galactosyl-1,3-beta-D-galactosyl-1,4-N-acetyl-D-glucosamine | cytosol | 2.4.1.87 | - | -
UDPgalactose:beta-D-galactosyl-beta-1,4-N-acetyl-D-glucosaminyl- | UDP-galactose + beta-D-Galactosyl-beta-1,4-N-acetyl-D-glucosaminylglycopeptide <=> UDP + alpha-D-Galactosyl-1,3-D-galactosylbeta-1,4-N-acetyglucosaminyl- glycopeptide | cytosol | 2.4.1.87 | - | -
ATP:L-methione S-adenosyltransferase | H2O + ATP + Selenomethionine <=> Phosphate + PPi + Se-Adenosylselenomethionine | cytosol | 2.5.1.6 | - | -
dTDP-6-deoxy-L-mannose:NADP+ 4-oxidoreductase | NADPH + H+ + GDP-4-oxo-L-rhamnose => NADP + GDP-L-rhamnose | cytosol | 1.1.1.133 | - | -
rxn03282 | NAD + 5beta-Cholestane-3alpha,7alpha,26-triol <=> NADH + H+ + 3alpha,7alpha-Dihydroxy-5beta-cholestan-26-al | cytosol | 1.1.1.1 | - | -